Reactions with no subsystem in Komagataella phaffii GS115 (part 76 of 122)
Subsystem of modelPP_BGL (edkerk/pcSecYeastSpecies), a genome-scale metabolic model of Komagataella phaffii GS115. It holds 18080 reactions and 849 genes.

- 341 H2O + 341 ATP + PAS_chr4_0343_subunit → 341 H+ + 341 Phosphate + 19 L-Glutamine + 17 L-Glutamate + 341 ADP + 3 L-Methionine + 22 L-Serine + 14 L-Alanine + 18 L-Aspartate + 24 Glycine + 9 L-Asparagine + 9 L-Arginine + 7 L-Tryptophan + 10 L-Phenylalanine + 16 L-Lysine + 5 L-Tyrosine + 12 L-Threonine + 5 L-Cysteine + 26 L-Leucine + 7 L-Histidine + 23 L-Valine + 4 L-Proline + 14 L-Isoleucine in the cytoplasm. r_PAS_chr4_0343_subunit_degradation, no gene assigned.
- PAS_chr4_0344_peptide → PAS_chr4_0344_folding in the cytoplasm. PAS_chr4_0344 folding into c, no gene assigned.
- PAS_chr4_0344_folding → PAS_chr4_0344_misfolding in the cytoplasm. PAS_chr4_0344 Misfolding, no gene assigned.
- PAS_chr4_0344_misfolding → PAS_chr4_0344_subunit in the cytoplasm. PAS_chr4_0344 Misfolding, no gene assigned.
- 395 H2O + 395 ATP + PAS_chr4_0344_subunit → 395 H+ + 395 Phosphate + 6 L-Glutamine + 29 L-Glutamate + 395 ADP + 7 L-Methionine + 21 L-Serine + 21 L-Alanine + 19 L-Aspartate + 19 Glycine + 18 L-Asparagine + 13 L-Arginine + 4 L-Tryptophan + 8 L-Phenylalanine + 21 L-Lysine + 15 L-Tyrosine + 18 L-Threonine + 7 L-Cysteine + 26 L-Leucine + 6 L-Histidine + 20 L-Valine + 14 L-Proline + 13 L-Isoleucine in the cytoplasm. r_PAS_chr4_0344_subunit_degradation, no gene assigned.
- PAS_chr4_0347_peptide → PAS_chr4_0347_translocate_1 in the cytoplasm. PAS_chr4_0347_Post_translation_PSTA_sec_RAC_complex, no gene assigned.
- H2O + ATP + PAS_chr4_0347_translocate_1 → H+ + Phosphate + ADP + PAS_chr4_0347_translocate_2 in the cytoplasm. PAS_chr4_0347_Post_translation_PSTA_sec_Ssa1_Ydj1_Snl1_complex, no gene assigned.
- PAS_chr4_0347_translocate_2 → PAS_chr4_0347_translocate_3 in the cytoplasm. PAS_chr4_0347_Post_translation_PSTA_sec_SEC61SEC63C_complex, no gene assigned.
- PAS_chr4_0352_peptide → PAS_chr4_0352_folding in the cytoplasm. PAS_chr4_0352 folding into c, no gene assigned.
- PAS_chr4_0352_folding → PAS_chr4_0352_misfolding in the cytoplasm. PAS_chr4_0352 Misfolding, no gene assigned.
- PAS_chr4_0352_misfolding → PAS_chr4_0352_subunit in the cytoplasm. PAS_chr4_0352 Misfolding, no gene assigned.
- 963 H2O + 963 ATP + PAS_chr4_0352_subunit → 963 H+ + 963 Phosphate + 20 L-Glutamine + 43 L-Glutamate + 963 ADP + 8 L-Methionine + 68 L-Serine + 42 L-Alanine + 43 L-Aspartate + 47 Glycine + 38 L-Asparagine + 30 L-Arginine + 2 L-Tryptophan + 36 L-Phenylalanine + 52 L-Lysine + 29 L-Tyrosine + 46 L-Threonine + 12 L-Cysteine + 85 L-Leucine + 17 L-Histidine + 36 L-Valine + 36 L-Proline + 52 L-Isoleucine in the cytoplasm. r_PAS_chr4_0352_subunit_degradation, no gene assigned.
- PAS_chr4_0355_peptide → PAS_chr4_0355_translocate_1 in the cytoplasm. PAS_chr4_0355_Post_translation_PSTA_sec_RAC_complex, no gene assigned.
- H2O + ATP + PAS_chr4_0355_translocate_1 → H+ + Phosphate + ADP + PAS_chr4_0355_translocate_2 in the cytoplasm. PAS_chr4_0355_Post_translation_PSTA_sec_Ssa1_Ydj1_Snl1_complex, no gene assigned.
- PAS_chr4_0355_translocate_2 → PAS_chr4_0355_translocate_3 in the cytoplasm. PAS_chr4_0355_Post_translation_PSTA_sec_SEC61SEC63C_complex, no gene assigned.
- PAS_chr4_0356_peptide → PAS_chr4_0356_folding in the cytoplasm. PAS_chr4_0356 folding into c, no gene assigned.
- PAS_chr4_0356_folding → PAS_chr4_0356_misfolding in the cytoplasm. PAS_chr4_0356 Misfolding, no gene assigned.
- PAS_chr4_0356_misfolding → PAS_chr4_0356_subunit in the cytoplasm. PAS_chr4_0356 Misfolding, no gene assigned.
- 2133 H2O + 2133 ATP + PAS_chr4_0356_subunit → 2133 H+ + 2133 Phosphate + 51 L-Glutamine + 99 L-Glutamate + 2133 ADP + 28 L-Methionine + 147 L-Serine + 60 L-Alanine + 104 L-Aspartate + 87 Glycine + 118 L-Asparagine + 81 L-Arginine + 18 L-Tryptophan + 55 L-Phenylalanine + 103 L-Lysine + 41 L-Tyrosine + 121 L-Threonine + 20 L-Cysteine + 196 L-Leucine + 50 L-Histidine + 86 L-Valine + 67 L-Proline + 110 L-Isoleucine in the cytoplasm. r_PAS_chr4_0356_subunit_degradation, no gene assigned.
- PAS_chr4_0368_peptide → PAS_chr4_0368_translocate_1 in the cytoplasm. PAS_chr4_0368_Post_translation_PSTA_sec_RAC_complex, no gene assigned.
- H2O + ATP + PAS_chr4_0368_translocate_1 → H+ + Phosphate + ADP + PAS_chr4_0368_translocate_2 in the cytoplasm. PAS_chr4_0368_Post_translation_PSTA_sec_Ssa1_Ydj1_Snl1_complex, no gene assigned.
- PAS_chr4_0368_translocate_2 → PAS_chr4_0368_translocate_3 in the cytoplasm. PAS_chr4_0368_Post_translation_PSTA_sec_SEC61SEC63C_complex, no gene assigned.
- PAS_chr4_0369_peptide → PAS_chr4_0369_folding in the cytoplasm. PAS_chr4_0369 folding into c, no gene assigned.
- PAS_chr4_0369_folding → PAS_chr4_0369_misfolding in the cytoplasm. PAS_chr4_0369 Misfolding, no gene assigned.
- PAS_chr4_0369_misfolding → PAS_chr4_0369_subunit in the cytoplasm. PAS_chr4_0369 Misfolding, no gene assigned.
- 1378 H2O + 1378 ATP + PAS_chr4_0369_subunit → 1378 H+ + 1378 Phosphate + 30 L-Glutamine + 83 L-Glutamate + 1378 ADP + 9 L-Methionine + 106 L-Serine + 100 L-Alanine + 55 L-Aspartate + 60 Glycine + 32 L-Asparagine + 49 L-Arginine + 12 L-Tryptophan + 45 L-Phenylalanine + 54 L-Lysine + 41 L-Tyrosine + 51 L-Threonine + 4 L-Cysteine + 111 L-Leucine + 16 L-Histidine + 77 L-Valine + 63 L-Proline + 63 L-Isoleucine in the cytoplasm. r_PAS_chr4_0369_subunit_degradation, no gene assigned.
- PAS_chr4_0387_peptide → PAS_chr4_0387_folding in the cytoplasm. PAS_chr4_0387 folding into c, no gene assigned.
- PAS_chr4_0387_folding → PAS_chr4_0387_misfolding in the cytoplasm. PAS_chr4_0387 Misfolding, no gene assigned.
- PAS_chr4_0387_misfolding → PAS_chr4_0387_subunit in the cytoplasm. PAS_chr4_0387 Misfolding, no gene assigned.
- 540 H2O + 540 ATP + PAS_chr4_0387_subunit → 540 H+ + 540 Phosphate + 15 L-Glutamine + 43 L-Glutamate + 540 ADP + 12 L-Methionine + 16 L-Serine + 29 L-Alanine + 25 L-Aspartate + 32 Glycine + 14 L-Asparagine + 31 L-Arginine + L-Tryptophan + 18 L-Phenylalanine + 29 L-Lysine + 8 L-Tyrosine + 21 L-Threonine + 2 L-Cysteine + 44 L-Leucine + 4 L-Histidine + 26 L-Valine + 18 L-Proline + 29 L-Isoleucine in the cytoplasm. r_PAS_chr4_0387_subunit_degradation, no gene assigned.
- PAS_chr4_0393_peptide → PAS_chr4_0393_folding in the cytoplasm. PAS_chr4_0393 folding into c, no gene assigned.
- PAS_chr4_0393_folding → PAS_chr4_0393_misfolding in the cytoplasm. PAS_chr4_0393 Misfolding, no gene assigned.
- PAS_chr4_0393_misfolding → PAS_chr4_0393_subunit in the cytoplasm. PAS_chr4_0393 Misfolding, no gene assigned.
- 1426 H2O + 1426 ATP + PAS_chr4_0393_subunit → 1426 H+ + 1426 Phosphate + 42 L-Glutamine + 102 L-Glutamate + 1426 ADP + 24 L-Methionine + 66 L-Serine + 79 L-Alanine + 62 L-Aspartate + 63 Glycine + 40 L-Asparagine + 50 L-Arginine + 13 L-Tryptophan + 63 L-Phenylalanine + 92 L-Lysine + 50 L-Tyrosine + 56 L-Threonine + 14 L-Cysteine + 83 L-Leucine + 18 L-Histidine + 64 L-Valine + 52 L-Proline + 65 L-Isoleucine in the cytoplasm. r_PAS_chr4_0393_subunit_degradation, no gene assigned.
- PAS_chr4_0398_peptide → PAS_chr4_0398_translocate_1 in the cytoplasm. PAS_chr4_0398_Post_translation_PSTA_sec_RAC_complex, no gene assigned.
- H2O + ATP + PAS_chr4_0398_translocate_1 → H+ + Phosphate + ADP + PAS_chr4_0398_translocate_2 in the cytoplasm. PAS_chr4_0398_Post_translation_PSTA_sec_Ssa1_Ydj1_Snl1_complex, no gene assigned.
- PAS_chr4_0398_translocate_2 → PAS_chr4_0398_translocate_3 in the cytoplasm. PAS_chr4_0398_Post_translation_PSTA_sec_SEC61SEC63C_complex, no gene assigned.
- PAS_chr4_0401_peptide → PAS_chr4_0401_folding in the cytoplasm. PAS_chr4_0401 folding into c, no gene assigned.
- PAS_chr4_0401_folding → PAS_chr4_0401_misfolding in the cytoplasm. PAS_chr4_0401 Misfolding, no gene assigned.
- PAS_chr4_0401_misfolding → PAS_chr4_0401_subunit in the cytoplasm. PAS_chr4_0401 Misfolding, no gene assigned.
- 614 H2O + 614 ATP + PAS_chr4_0401_subunit → 614 H+ + 614 Phosphate + 16 L-Glutamine + 29 L-Glutamate + 614 ADP + 10 L-Methionine + 42 L-Serine + 21 L-Alanine + 32 L-Aspartate + 30 Glycine + 19 L-Asparagine + 16 L-Arginine + 6 L-Tryptophan + 24 L-Phenylalanine + 40 L-Lysine + 27 L-Tyrosine + 20 L-Threonine + 14 L-Cysteine + 58 L-Leucine + 10 L-Histidine + 19 L-Valine + 18 L-Proline + 23 L-Isoleucine in the cytoplasm. r_PAS_chr4_0401_subunit_degradation, no gene assigned.
- PAS_chr4_0405_peptide → PAS_chr4_0405_folding in the cytoplasm. PAS_chr4_0405 folding into c, no gene assigned.
- PAS_chr4_0405_folding → PAS_chr4_0405_misfolding in the cytoplasm. PAS_chr4_0405 Misfolding, no gene assigned.
- PAS_chr4_0405_misfolding → PAS_chr4_0405_subunit in the cytoplasm. PAS_chr4_0405 Misfolding, no gene assigned.
- 447 H2O + 447 ATP + PAS_chr4_0405_subunit → 447 H+ + 447 Phosphate + 17 L-Glutamine + 29 L-Glutamate + 447 ADP + 13 L-Methionine + 29 L-Serine + 11 L-Alanine + 21 L-Aspartate + 23 Glycine + 21 L-Asparagine + 10 L-Arginine + 2 L-Tryptophan + 16 L-Phenylalanine + 23 L-Lysine + 9 L-Tyrosine + 18 L-Threonine + 5 L-Cysteine + 39 L-Leucine + 7 L-Histidine + 18 L-Valine + 13 L-Proline + 21 L-Isoleucine in the cytoplasm. r_PAS_chr4_0405_subunit_degradation, no gene assigned.
- PAS_chr4_0405_folding → sec_Get3_complex in the cytoplasm. sec_Get3_complex_formation, no gene assigned.
- PAS_chr4_0408_peptide → PAS_chr4_0408_folding in the cytoplasm. PAS_chr4_0408 folding into c, no gene assigned.
- PAS_chr4_0408_folding → PAS_chr4_0408_misfolding in the cytoplasm. PAS_chr4_0408 Misfolding, no gene assigned.
- PAS_chr4_0408_misfolding → PAS_chr4_0408_subunit in the cytoplasm. PAS_chr4_0408 Misfolding, no gene assigned.
- 439 H2O + 439 ATP + PAS_chr4_0408_subunit → 439 H+ + 439 Phosphate + 16 L-Glutamine + 22 L-Glutamate + 439 ADP + 7 L-Methionine + 20 L-Serine + 17 L-Alanine + 24 L-Aspartate + 21 Glycine + 15 L-Asparagine + 15 L-Arginine + 2 L-Tryptophan + 7 L-Phenylalanine + 23 L-Lysine + 17 L-Tyrosine + 17 L-Threonine + 6 L-Cysteine + 27 L-Leucine + 11 L-Histidine + 36 L-Valine + 16 L-Proline + 20 L-Isoleucine in the cytoplasm. r_PAS_chr4_0408_subunit_degradation, no gene assigned.
- PAS_chr4_0415_peptide → PAS_chr4_0415_folding in the cytoplasm. PAS_chr4_0415 folding into c, no gene assigned.
- PAS_chr4_0415_folding → PAS_chr4_0415_misfolding in the cytoplasm. PAS_chr4_0415 Misfolding, no gene assigned.
- PAS_chr4_0415_misfolding → PAS_chr4_0415_subunit in the cytoplasm. PAS_chr4_0415 Misfolding, no gene assigned.
- 611 H2O + 611 ATP + PAS_chr4_0415_subunit → 611 H+ + 611 Phosphate + 17 L-Glutamine + 30 L-Glutamate + 611 ADP + 14 L-Methionine + 30 L-Serine + 41 L-Alanine + 27 L-Aspartate + 35 Glycine + 19 L-Asparagine + 21 L-Arginine + 2 L-Tryptophan + 14 L-Phenylalanine + 33 L-Lysine + 21 L-Tyrosine + 25 L-Threonine + 4 L-Cysteine + 36 L-Leucine + 16 L-Histidine + 32 L-Valine + 22 L-Proline + 32 L-Isoleucine in the cytoplasm. r_PAS_chr4_0415_subunit_degradation, no gene assigned.
- PAS_chr4_0418_peptide → PAS_chr4_0418_folding in the cytoplasm. PAS_chr4_0418 folding into c, no gene assigned.
- PAS_chr4_0418_folding → PAS_chr4_0418_misfolding in the cytoplasm. PAS_chr4_0418 Misfolding, no gene assigned.
- PAS_chr4_0418_misfolding → PAS_chr4_0418_subunit in the cytoplasm. PAS_chr4_0418 Misfolding, no gene assigned.
- 443 H2O + 443 ATP + PAS_chr4_0418_subunit → 443 H+ + 443 Phosphate + 10 L-Glutamine + 20 L-Glutamate + 443 ADP + 7 L-Methionine + 20 L-Serine + 30 L-Alanine + 21 L-Aspartate + 29 Glycine + 11 L-Asparagine + 17 L-Arginine + 2 L-Tryptophan + 14 L-Phenylalanine + 19 L-Lysine + 16 L-Tyrosine + 11 L-Threonine + 8 L-Cysteine + 33 L-Leucine + 11 L-Histidine + 19 L-Valine + 19 L-Proline + 25 L-Isoleucine in the cytoplasm. r_PAS_chr4_0418_subunit_degradation, no gene assigned.
- PAS_chr4_0422_peptide → PAS_chr4_0422_translocate_1 in the cytoplasm. PAS_chr4_0422_Post_translation_PSTA_sec_RAC_complex, no gene assigned.
- H2O + ATP + PAS_chr4_0422_translocate_1 → H+ + Phosphate + ADP + PAS_chr4_0422_translocate_2 in the cytoplasm. PAS_chr4_0422_Post_translation_PSTA_sec_Ssa1_Ydj1_Snl1_complex, no gene assigned.
- PAS_chr4_0422_translocate_2 → PAS_chr4_0422_translocate_3 in the cytoplasm. PAS_chr4_0422_Post_translation_PSTA_sec_SEC61SEC63C_complex, no gene assigned.
- PAS_chr4_0433_peptide → PAS_chr4_0433_folding in the cytoplasm. PAS_chr4_0433 folding into c, no gene assigned.
- PAS_chr4_0433_folding → PAS_chr4_0433_misfolding in the cytoplasm. PAS_chr4_0433 Misfolding, no gene assigned.
- PAS_chr4_0433_misfolding → PAS_chr4_0433_subunit in the cytoplasm. PAS_chr4_0433 Misfolding, no gene assigned.
- 388 H2O + 388 ATP + PAS_chr4_0433_subunit → 388 H+ + 388 Phosphate + 13 L-Glutamine + 28 L-Glutamate + 388 ADP + 2 L-Methionine + 16 L-Serine + 23 L-Alanine + 14 L-Aspartate + 19 Glycine + 7 L-Asparagine + 6 L-Arginine + 5 L-Tryptophan + 9 L-Phenylalanine + 31 L-Lysine + 17 L-Tyrosine + 20 L-Threonine + L-Cysteine + 33 L-Leucine + 4 L-Histidine + 20 L-Valine + 12 L-Proline + 20 L-Isoleucine in the cytoplasm. r_PAS_chr4_0433_subunit_degradation, no gene assigned.
- PAS_chr4_0437_peptide → PAS_chr4_0437_folding in the cytoplasm. PAS_chr4_0437 folding into c, no gene assigned.
- PAS_chr4_0437_folding → PAS_chr4_0437_misfolding in the cytoplasm. PAS_chr4_0437 Misfolding, no gene assigned.
- PAS_chr4_0437_misfolding → PAS_chr4_0437_subunit in the cytoplasm. PAS_chr4_0437 Misfolding, no gene assigned.
- 388 H2O + 388 ATP + PAS_chr4_0437_subunit → 388 H+ + 388 Phosphate + 12 L-Glutamine + 19 L-Glutamate + 388 ADP + 6 L-Methionine + 23 L-Serine + 21 L-Alanine + 21 L-Aspartate + 11 Glycine + 20 L-Asparagine + 7 L-Arginine + 5 L-Tryptophan + 20 L-Phenylalanine + 22 L-Lysine + 12 L-Tyrosine + 20 L-Threonine + 5 L-Cysteine + 21 L-Leucine + 8 L-Histidine + 18 L-Valine + 11 L-Proline + 18 L-Isoleucine in the cytoplasm. r_PAS_chr4_0437_subunit_degradation, no gene assigned.
- PAS_chr4_0439_peptide → PAS_chr4_0439_translocate_1 in the cytoplasm. PAS_chr4_0439_Post_translation_PSTA_sec_RAC_complex, no gene assigned.
- H2O + ATP + PAS_chr4_0439_translocate_1 → H+ + Phosphate + ADP + PAS_chr4_0439_translocate_2 in the cytoplasm. PAS_chr4_0439_Post_translation_PSTA_sec_Ssa1_Ydj1_Snl1_complex, no gene assigned.
- PAS_chr4_0439_translocate_2 → PAS_chr4_0439_translocate_3 in the cytoplasm. PAS_chr4_0439_Post_translation_PSTA_sec_SEC61SEC63C_complex, no gene assigned.
- 2 Dolichyl phosphate D-mannose + PAS_chr4_0439 → 2 Dolichyl phosphate + PAS_chr4_0439_OG_M1 in the endoplasmic reticulum. PAS_chr4_0439_OG_EROG_Pmt2p_Pmt5p_Pmt1p_Pmt6p_Pmt4p_complex ER O-glycosylation, no gene assigned.
- 17 ATP + 17 H2O + PAS_chr4_0439_OG_M1 → 17 ADP + 17 Phosphate + 17 H+ + PAS_chr4_0439_OG_M1_misf in the endoplasmic reticulum. PAS chr4 0439 OG M1 ERAD misfold sec Kar2p complex, no gene assigned.
- PAS_chr4_0439_OG_M1_misf → PAS_chr4_0439_OG_M1_misf_G1 in the endoplasmic reticulum. PAS chr4 0439 OG M1 ERAD2B, no gene assigned.
- PAS_chr4_0439_OG_M1_misf_G1 → PAS_chr4_0439_OG_M1_misf_G2 in the endoplasmic reticulum. PAS_chr4_0439_OG_M1_ER no real function3, no gene assigned.
- PAS_chr4_0439_OG_M1_misf_G2 → PAS_chr4_0439_OG_M1_misf_G3 in the endoplasmic reticulum. PAS_chr4_0439_OG_M1_ER no real function4, no gene assigned.
- PAS_chr4_0439_OG_M1_misf_G3 → PAS_chr4_0439_OG_M1_misf_G4 in the endoplasmic reticulum. PAS chr4 0439 OG M1 GPImisfoldII, no gene assigned.
- PAS_chr4_0439_OG_M1_misf_G4 → PAS_chr4_0439_OG_M1_misf_G5 in the endoplasmic reticulum. PAS_chr4_0439_OG_M1_Survaliancecplx formation of misfoled protein_Yos9p_Hrd3p_Hrd1p_Usa1p_Der1p, no gene assigned.
- PAS_chr4_0439_OG_M1_misf → PAS_chr4_0439_OG_M1_misf2 in the endoplasmic reticulum. PAS chr4 0439 OG M1 cycle accumulation, no gene assigned.
- 170 ATP + 170 H2O + PAS_chr4_0439_OG_M1_misf2 → 170 ADP + 170 Phosphate + 170 H+ + PAS_chr4_0439_OG_M1_misfolding_acc in the endoplasmic reticulum. PAS chr4 0439 OG M1 cycle accumulation sec acc kar2p complex, no gene assigned.
- H2O + GTP + PAS_chr4_0439_OG_M1 → Phosphate + H+ + GDP + PAS_chr4_0439_OG_M1_COP_coated in the endoplasmic reticulum. PAS_chr4_0439_OG_M1_COPII_TransM_ERGL1B_sec_Sec12p_Sar1p_Sec23p_Sec24p_Bet1p_Bos1p_complex Pre budding complex forming for soluble proteins, no gene assigned.
- H2O + GTP + PAS_chr4_0439_OG_M1 → Phosphate + H+ + GDP + PAS_chr4_0439_OG_M1_COP_coated in the endoplasmic reticulum. PAS_chr4_0439_OG_M1_COPII_TransM_ERGL1B_sec_Sec12p_Sar1p_Shl23p_Lst1p_Bet1p_Bos1p_complex Pre budding complex forming for soluble proteins, no gene assigned.
- PAS_chr4_0450_peptide → PAS_chr4_0450_translocate_1 in the cytoplasm. PAS_chr4_0450 signal peptide recognition, no gene assigned.
- PAS_chr4_0450_translocate_1 → PAS_chr4_0450_translocate_2 in the cytoplasm. PAS_chr4_0450 signal peptide recognition, no gene assigned.
- 2 H2O + 2 GTP + PAS_chr4_0450_translocate_2 → H+ + 2 Phosphate + 2 GDP + PAS_chr4_0450_translocate_3 in the cytoplasm. Biding of PAS_chr4_0450-SRPC-SRC to the translocator SEC61C SRCPC and SRC dissociation, no gene assigned.
- 2 H2O + 2 GTP + PAS_chr4_0450_translocate_2 → H+ + 2 Phosphate + 2 GDP + PAS_chr4_0450_translocate_3 in the cytoplasm. Biding of PAS_chr4_0450-SRPC-SRC to the translocator SEC61C alternative SRCPC and SRC dissociation, no gene assigned.
- (Glc)3(GlcNAc)2(Man)9(PP-Dol)1 + PAS_chr4_0450 → Dolichyl phosphate + PAS_chr4_0450_G3M9 in the endoplasmic reticulum. PAS_chr4_0450_ERNG_NG_OSTC_complex ER N-glycosylation, no gene assigned.
- H2O + PAS_chr4_0450_G3M9 → D-Glucose + PAS_chr4_0450_G2M9 in the endoplasmic reticulum. PAS_chr4_0450_ERNG_FLI_NG_Cwh41p_complex ER Glycan trimming I, no gene assigned.
- H2O + PAS_chr4_0450_G2M9 → D-Glucose + PAS_chr4_0450_G1M9 in the endoplasmic reticulum. PAS_chr4_0450_ERNG_FLII_NG_Rot2p_complex ER Glycan trimming II, no gene assigned.
- H2O + PAS_chr4_0450_G1M9 → D-Glucose + PAS_chr4_0450_M9 in the endoplasmic reticulum. PAS_chr4_0450_ERNG_FLIII_NG_Rot2p_complex ER Glycan trimming III, no gene assigned.
- H2O + PAS_chr4_0450_M9 → D-Mannose + PAS_chr4_0450_M8 in the endoplasmic reticulum. PAS_chr4_0450_ERNG_FLIV_NG_Mns1p_complex ER demanosylation I, no gene assigned.
- H2O + GTP + PAS_chr4_0450_M8 → Phosphate + H+ + GDP + PAS_chr4_0450_M8_COP_coated in the endoplasmic reticulum. PAS_chr4_0450_M8_COPII_TransM_ERGL1B_sec_Sec12p_Sar1p_Sec23p_Sec24p_Bet1p_Bos1p_complex Pre budding complex forming for soluble proteins, no gene assigned.
- H2O + GTP + PAS_chr4_0450_M8 → Phosphate + H+ + GDP + PAS_chr4_0450_M8_COP_coated in the endoplasmic reticulum. PAS_chr4_0450_M8_COPII_TransM_ERGL1B_sec_Sec12p_Sar1p_Shl23p_Lst1p_Bet1p_Bos1p_complex Pre budding complex forming for soluble proteins, no gene assigned.
- 16 ATP + 16 H2O + PAS_chr4_0450_M9 → 16 ADP + 16 Phosphate + 16 H+ + PAS_chr4_0450_M9_misf in the endoplasmic reticulum. PAS chr4 0450 M9 ERAD misfold sec Kar2p complex, no gene assigned.
- PAS_chr4_0450_M9_misf → PAS_chr4_0450_M9_misf_G1 in the endoplasmic reticulum. PAS chr4 0450 M9 ERAD2B, no gene assigned.
- H2O + PAS_chr4_0450_M9_misf_G1 → D-Mannose + PAS_chr4_0450_M9_misf_G2 in the endoplasmic reticulum. PAS_chr4_0450_M9_ER demanosylation_s_ERAD3A_sec_Mns1p_complex, no gene assigned.
- H2O + PAS_chr4_0450_M9_misf_G2 → D-Mannose + PAS_chr4_0450_M9_misf_G3 in the endoplasmic reticulum. PAS_chr4_0450_M9_ERNG_FL_NG_Htm1p_Pdi1P complex ER demanosylation, no gene assigned.
- PAS_chr4_0450_M9_misf_G3 → PAS_chr4_0450_M9_misf_G4 in the endoplasmic reticulum. PAS chr4 0450 M9 GPImisfoldII, no gene assigned.
- PAS_chr4_0450_M9_misf_G4 → PAS_chr4_0450_M9_misf_G5 in the endoplasmic reticulum. PAS chr4 0450 M9 sec Ubc6p Ubc7p Hrd1p Hrd3p Der1p complex, no gene assigned.
- PAS_chr4_0450_M9_misf_G4 → PAS_chr4_0450_M9_misf_G5 in the endoplasmic reticulum. PAS chr4 0450 M9 ERADM2 sec Ubc6p Ubc7p Doa10p complex, no gene assigned.
- PAS_chr4_0450_M9_misf → PAS_chr4_0450_M9_misf2 in the endoplasmic reticulum. PAS chr4 0450 M9 cycle accumulation, no gene assigned.
- 160 ATP + 160 H2O + PAS_chr4_0450_M9_misf2 → 160 ADP + 160 Phosphate + 160 H+ + PAS_chr4_0450_M9_misfolding_acc in the endoplasmic reticulum. PAS chr4 0450 M9 cycle accumulation sec acc kar2p complex, no gene assigned.
- PAS_chr4_0451_peptide → PAS_chr4_0451_translocate_1 in the cytoplasm. PAS_chr4_0451_Post_translation_PSTA_sec_RAC_complex, no gene assigned.
- H2O + ATP + PAS_chr4_0451_translocate_1 → H+ + Phosphate + ADP + PAS_chr4_0451_translocate_2 in the cytoplasm. PAS_chr4_0451_Post_translation_PSTA_sec_Ssa1_Ydj1_Snl1_complex, no gene assigned.
- PAS_chr4_0451_translocate_2 → PAS_chr4_0451_translocate_3 in the cytoplasm. PAS_chr4_0451_Post_translation_PSTA_sec_SEC61SEC63C_complex, no gene assigned.
- (Glc)3(GlcNAc)2(Man)9(PP-Dol)1 + PAS_chr4_0451 → Dolichyl phosphate + PAS_chr4_0451_G3M9 in the endoplasmic reticulum. PAS_chr4_0451_ERNG_NG_OSTC_complex ER N-glycosylation, no gene assigned.
- H2O + PAS_chr4_0451_G3M9 → D-Glucose + PAS_chr4_0451_G2M9 in the endoplasmic reticulum. PAS_chr4_0451_ERNG_FLI_NG_Cwh41p_complex ER Glycan trimming I, no gene assigned.
- H2O + PAS_chr4_0451_G2M9 → D-Glucose + PAS_chr4_0451_G1M9 in the endoplasmic reticulum. PAS_chr4_0451_ERNG_FLII_NG_Rot2p_complex ER Glycan trimming II, no gene assigned.
- H2O + PAS_chr4_0451_G1M9 → D-Glucose + PAS_chr4_0451_M9 in the endoplasmic reticulum. PAS_chr4_0451_ERNG_FLIII_NG_Rot2p_complex ER Glycan trimming III, no gene assigned.
- H2O + PAS_chr4_0451_M9 → D-Mannose + PAS_chr4_0451_M8 in the endoplasmic reticulum. PAS_chr4_0451_ERNG_FLIV_NG_Mns1p_complex ER demanosylation I, no gene assigned.
- H2O + GTP + PAS_chr4_0451_M8 → Phosphate + H+ + GDP + PAS_chr4_0451_M8_COP_coated in the endoplasmic reticulum. PAS_chr4_0451_M8_COPII_TransM_ERGL1B_sec_Sec12p_Sar1p_Sec23p_Sec24p_Bet1p_Bos1p_complex Pre budding complex forming for soluble proteins, no gene assigned.
- H2O + GTP + PAS_chr4_0451_M8 → Phosphate + H+ + GDP + PAS_chr4_0451_M8_COP_coated in the endoplasmic reticulum. PAS_chr4_0451_M8_COPII_TransM_ERGL1B_sec_Sec12p_Sar1p_Shl23p_Lst1p_Bet1p_Bos1p_complex Pre budding complex forming for soluble proteins, no gene assigned.
- 16 ATP + 16 H2O + PAS_chr4_0451_M9 → 16 ADP + 16 Phosphate + 16 H+ + PAS_chr4_0451_M9_misf in the endoplasmic reticulum. PAS chr4 0451 M9 ERAD misfold sec Kar2p complex, no gene assigned.
- PAS_chr4_0451_M9_misf → PAS_chr4_0451_M9_misf_G1 in the endoplasmic reticulum. PAS chr4 0451 M9 ERAD2B, no gene assigned.
- H2O + PAS_chr4_0451_M9_misf_G1 → D-Mannose + PAS_chr4_0451_M9_misf_G2 in the endoplasmic reticulum. PAS_chr4_0451_M9_ER demanosylation_s_ERAD3A_sec_Mns1p_complex, no gene assigned.
- H2O + PAS_chr4_0451_M9_misf_G2 → D-Mannose + PAS_chr4_0451_M9_misf_G3 in the endoplasmic reticulum. PAS_chr4_0451_M9_ERNG_FL_NG_Htm1p_Pdi1P complex ER demanosylation, no gene assigned.
- PAS_chr4_0451_M9_misf_G3 → PAS_chr4_0451_M9_misf_G4 in the endoplasmic reticulum. PAS chr4 0451 M9 GPImisfoldII, no gene assigned.
- PAS_chr4_0451_M9_misf_G4 → PAS_chr4_0451_M9_misf_G5 in the endoplasmic reticulum. PAS chr4 0451 M9 sec Ubc6p Ubc7p Hrd1p Hrd3p Der1p complex, no gene assigned.
- PAS_chr4_0451_M9_misf_G4 → PAS_chr4_0451_M9_misf_G5 in the endoplasmic reticulum. PAS chr4 0451 M9 ERADM2 sec Ubc6p Ubc7p Doa10p complex, no gene assigned.
- PAS_chr4_0451_M9_misf → PAS_chr4_0451_M9_misf2 in the endoplasmic reticulum. PAS chr4 0451 M9 cycle accumulation, no gene assigned.
- 160 ATP + 160 H2O + PAS_chr4_0451_M9_misf2 → 160 ADP + 160 Phosphate + 160 H+ + PAS_chr4_0451_M9_misfolding_acc in the endoplasmic reticulum. PAS chr4 0451 M9 cycle accumulation sec acc kar2p complex, no gene assigned.
- PAS_chr4_0465_peptide → PAS_chr4_0465_translocate_1 in the cytoplasm. PAS_chr4_0465_Post_translation_PSTA_sec_RAC_complex, no gene assigned.
- H2O + ATP + PAS_chr4_0465_translocate_1 → H+ + Phosphate + ADP + PAS_chr4_0465_translocate_2 in the cytoplasm. PAS_chr4_0465_Post_translation_PSTA_sec_Ssa1_Ydj1_Snl1_complex, no gene assigned.
- PAS_chr4_0465_translocate_2 → PAS_chr4_0465_translocate_3 in the cytoplasm. PAS_chr4_0465_Post_translation_PSTA_sec_SEC61SEC63C_complex, no gene assigned.
- 2 (Glc)3(GlcNAc)2(Man)9(PP-Dol)1 + PAS_chr4_0465 → 2 Dolichyl phosphate + PAS_chr4_0465_G3M9 in the endoplasmic reticulum. PAS_chr4_0465_ERNG_NG_OSTC_complex ER N-glycosylation, no gene assigned.
- 2 H2O + PAS_chr4_0465_G3M9 → 2 D-Glucose + PAS_chr4_0465_G2M9 in the endoplasmic reticulum. PAS_chr4_0465_ERNG_FLI_NG_Cwh41p_complex ER Glycan trimming I, no gene assigned.
- 2 H2O + PAS_chr4_0465_G2M9 → 2 D-Glucose + PAS_chr4_0465_G1M9 in the endoplasmic reticulum. PAS_chr4_0465_ERNG_FLII_NG_Rot2p_complex ER Glycan trimming II, no gene assigned.
- 2 H2O + PAS_chr4_0465_G1M9 → 2 D-Glucose + PAS_chr4_0465_M9 in the endoplasmic reticulum. PAS_chr4_0465_ERNG_FLIII_NG_Rot2p_complex ER Glycan trimming III, no gene assigned.
- 2 H2O + PAS_chr4_0465_M9 → 2 D-Mannose + PAS_chr4_0465_M8 in the endoplasmic reticulum. PAS_chr4_0465_ERNG_FLIV_NG_Mns1p_complex ER demanosylation I, no gene assigned.
- H2O + GTP + PAS_chr4_0465_M8 → Phosphate + H+ + GDP + PAS_chr4_0465_M8_COP_coated in the endoplasmic reticulum. PAS_chr4_0465_M8_COPII_TransM_ERGL1B_sec_Sec12p_Sar1p_Sec23p_Sec24p_Bet1p_Bos1p_complex Pre budding complex forming for soluble proteins, no gene assigned.
- H2O + GTP + PAS_chr4_0465_M8 → Phosphate + H+ + GDP + PAS_chr4_0465_M8_COP_coated in the endoplasmic reticulum. PAS_chr4_0465_M8_COPII_TransM_ERGL1B_sec_Sec12p_Sar1p_Shl23p_Lst1p_Bet1p_Bos1p_complex Pre budding complex forming for soluble proteins, no gene assigned.
- 12 ATP + 12 H2O + PAS_chr4_0465_M9 → 12 ADP + 12 Phosphate + 12 H+ + PAS_chr4_0465_M9_misf in the endoplasmic reticulum. PAS chr4 0465 M9 ERAD misfold sec Kar2p complex, no gene assigned.
- PAS_chr4_0465_M9_misf → PAS_chr4_0465_M9_misf_G1 in the endoplasmic reticulum. PAS chr4 0465 M9 ERAD2B, no gene assigned.
- 2 H2O + PAS_chr4_0465_M9_misf_G1 → 2 D-Mannose + PAS_chr4_0465_M9_misf_G2 in the endoplasmic reticulum. PAS_chr4_0465_M9_ER demanosylation_s_ERAD3A_sec_Mns1p_complex, no gene assigned.
- 2 H2O + PAS_chr4_0465_M9_misf_G2 → 2 D-Mannose + PAS_chr4_0465_M9_misf_G3 in the endoplasmic reticulum. PAS_chr4_0465_M9_ERNG_FL_NG_Htm1p_Pdi1P complex ER demanosylation, no gene assigned.
- PAS_chr4_0465_M9_misf_G3 → PAS_chr4_0465_M9_misf_G4 in the endoplasmic reticulum. PAS chr4 0465 M9 GPImisfoldII, no gene assigned.
- PAS_chr4_0465_M9_misf_G4 → PAS_chr4_0465_M9_misf_G5 in the endoplasmic reticulum. PAS chr4 0465 M9 sec Ubc6p Ubc7p Hrd1p Hrd3p Der1p complex, no gene assigned.
- PAS_chr4_0465_M9_misf_G4 → PAS_chr4_0465_M9_misf_G5 in the endoplasmic reticulum. PAS chr4 0465 M9 ERADM2 sec Ubc6p Ubc7p Doa10p complex, no gene assigned.
- PAS_chr4_0465_M9_misf → PAS_chr4_0465_M9_misf2 in the endoplasmic reticulum. PAS chr4 0465 M9 cycle accumulation, no gene assigned.
- 120 ATP + 120 H2O + PAS_chr4_0465_M9_misf2 → 120 ADP + 120 Phosphate + 120 H+ + PAS_chr4_0465_M9_misfolding_acc in the endoplasmic reticulum. PAS chr4 0465 M9 cycle accumulation sec acc kar2p complex, no gene assigned.
- PAS_chr4_0470_peptide → PAS_chr4_0470_folding in the cytoplasm. PAS_chr4_0470 folding into c, no gene assigned.
- PAS_chr4_0470_folding → PAS_chr4_0470_misfolding in the cytoplasm. PAS_chr4_0470 Misfolding, no gene assigned.
- PAS_chr4_0470_misfolding → PAS_chr4_0470_subunit in the cytoplasm. PAS_chr4_0470 Misfolding, no gene assigned.
- 674 H2O + 674 ATP + PAS_chr4_0470_subunit → 674 H+ + 674 Phosphate + 21 L-Glutamine + 31 L-Glutamate + 674 ADP + 9 L-Methionine + 36 L-Serine + 45 L-Alanine + 22 L-Aspartate + 37 Glycine + 25 L-Asparagine + 15 L-Arginine + 5 L-Tryptophan + 26 L-Phenylalanine + 37 L-Lysine + 10 L-Tyrosine + 35 L-Threonine + 7 L-Cysteine + 36 L-Leucine + 8 L-Histidine + 46 L-Valine + 32 L-Proline + 37 L-Isoleucine in the cytoplasm. r_PAS_chr4_0470_subunit_degradation, no gene assigned.
- PAS_chr4_0471_peptide → PAS_chr4_0471_translocate_1 in the cytoplasm. PAS_chr4_0471_Post_translation_PSTA_sec_RAC_complex, no gene assigned.
- H2O + ATP + PAS_chr4_0471_translocate_1 → H+ + Phosphate + ADP + PAS_chr4_0471_translocate_2 in the cytoplasm. PAS_chr4_0471_Post_translation_PSTA_sec_Ssa1_Ydj1_Snl1_complex, no gene assigned.
- PAS_chr4_0471_translocate_2 → PAS_chr4_0471_translocate_3 in the cytoplasm. PAS_chr4_0471_Post_translation_PSTA_sec_SEC61SEC63C_complex, no gene assigned.
- (Glc)3(GlcNAc)2(Man)9(PP-Dol)1 + PAS_chr4_0471 → Dolichyl phosphate + PAS_chr4_0471_G3M9 in the endoplasmic reticulum. PAS_chr4_0471_ERNG_NG_OSTC_complex ER N-glycosylation, no gene assigned.
- H2O + PAS_chr4_0471_G3M9 → D-Glucose + PAS_chr4_0471_G2M9 in the endoplasmic reticulum. PAS_chr4_0471_ERNG_FLI_NG_Cwh41p_complex ER Glycan trimming I, no gene assigned.
- H2O + PAS_chr4_0471_G2M9 → D-Glucose + PAS_chr4_0471_G1M9 in the endoplasmic reticulum. PAS_chr4_0471_ERNG_FLII_NG_Rot2p_complex ER Glycan trimming II, no gene assigned.
- H2O + PAS_chr4_0471_G1M9 → D-Glucose + PAS_chr4_0471_M9 in the endoplasmic reticulum. PAS_chr4_0471_ERNG_FLIII_NG_Rot2p_complex ER Glycan trimming III, no gene assigned.
- H2O + PAS_chr4_0471_M9 → D-Mannose + PAS_chr4_0471_M8 in the endoplasmic reticulum. PAS_chr4_0471_ERNG_FLIV_NG_Mns1p_complex ER demanosylation I, no gene assigned.
- H2O + GTP + PAS_chr4_0471_M8 → Phosphate + H+ + GDP + PAS_chr4_0471_M8_COP_coated in the endoplasmic reticulum. PAS_chr4_0471_M8_COPII_TransM_ERGL1B_sec_Sec12p_Sar1p_Sec23p_Sec24p_Bet1p_Bos1p_complex Pre budding complex forming for soluble proteins, no gene assigned.
- H2O + GTP + PAS_chr4_0471_M8 → Phosphate + H+ + GDP + PAS_chr4_0471_M8_COP_coated in the endoplasmic reticulum. PAS_chr4_0471_M8_COPII_TransM_ERGL1B_sec_Sec12p_Sar1p_Shl23p_Lst1p_Bet1p_Bos1p_complex Pre budding complex forming for soluble proteins, no gene assigned.
- 13 ATP + 13 H2O + PAS_chr4_0471_M9 → 13 ADP + 13 Phosphate + 13 H+ + PAS_chr4_0471_M9_misf in the endoplasmic reticulum. PAS chr4 0471 M9 ERAD misfold sec Kar2p complex, no gene assigned.
- PAS_chr4_0471_M9_misf → PAS_chr4_0471_M9_misf_G1 in the endoplasmic reticulum. PAS chr4 0471 M9 ERAD2B, no gene assigned.
- H2O + PAS_chr4_0471_M9_misf_G1 → D-Mannose + PAS_chr4_0471_M9_misf_G2 in the endoplasmic reticulum. PAS_chr4_0471_M9_ER demanosylation_s_ERAD3A_sec_Mns1p_complex, no gene assigned.
- H2O + PAS_chr4_0471_M9_misf_G2 → D-Mannose + PAS_chr4_0471_M9_misf_G3 in the endoplasmic reticulum. PAS_chr4_0471_M9_ERNG_FL_NG_Htm1p_Pdi1P complex ER demanosylation, no gene assigned.
- PAS_chr4_0471_M9_misf_G3 → PAS_chr4_0471_M9_misf_G4 in the endoplasmic reticulum. PAS chr4 0471 M9 GPImisfoldII, no gene assigned.
- PAS_chr4_0471_M9_misf_G4 → PAS_chr4_0471_M9_misf_G5 in the endoplasmic reticulum. PAS chr4 0471 M9 sec Ubc6p Ubc7p Hrd1p Hrd3p Der1p complex, no gene assigned.
- PAS_chr4_0471_M9_misf_G4 → PAS_chr4_0471_M9_misf_G5 in the endoplasmic reticulum. PAS chr4 0471 M9 ERADM2 sec Ubc6p Ubc7p Doa10p complex, no gene assigned.
- PAS_chr4_0471_M9_misf → PAS_chr4_0471_M9_misf2 in the endoplasmic reticulum. PAS chr4 0471 M9 cycle accumulation, no gene assigned.
- 130 ATP + 130 H2O + PAS_chr4_0471_M9_misf2 → 130 ADP + 130 Phosphate + 130 H+ + PAS_chr4_0471_M9_misfolding_acc in the endoplasmic reticulum. PAS chr4 0471 M9 cycle accumulation sec acc kar2p complex, no gene assigned.
- PAS_chr4_0478_peptide → PAS_chr4_0478_folding in the cytoplasm. PAS_chr4_0478 folding into c, no gene assigned.
- PAS_chr4_0478_folding → PAS_chr4_0478_misfolding in the cytoplasm. PAS_chr4_0478 Misfolding, no gene assigned.
- PAS_chr4_0478_misfolding → PAS_chr4_0478_subunit in the cytoplasm. PAS_chr4_0478 Misfolding, no gene assigned.
- 1257 H2O + 1257 ATP + PAS_chr4_0478_subunit → 1257 H+ + 1257 Phosphate + 41 L-Glutamine + 69 L-Glutamate + 1257 ADP + 21 L-Methionine + 78 L-Serine + 22 L-Alanine + 60 L-Aspartate + 31 Glycine + 74 L-Asparagine + 40 L-Arginine + 7 L-Tryptophan + 55 L-Phenylalanine + 77 L-Lysine + 34 L-Tyrosine + 45 L-Threonine + 11 L-Cysteine + 115 L-Leucine + 21 L-Histidine + 50 L-Valine + 40 L-Proline + 77 L-Isoleucine in the cytoplasm. r_PAS_chr4_0478_subunit_degradation, no gene assigned.
- PAS_chr4_0488_peptide → PAS_chr4_0488_translocate_1 in the cytoplasm. PAS_chr4_0488_Post_translation_PSTA_sec_RAC_complex, no gene assigned.
- H2O + ATP + PAS_chr4_0488_translocate_1 → H+ + Phosphate + ADP + PAS_chr4_0488_translocate_2 in the cytoplasm. PAS_chr4_0488_Post_translation_PSTA_sec_Ssa1_Ydj1_Snl1_complex, no gene assigned.
- PAS_chr4_0488_translocate_2 → PAS_chr4_0488_translocate_3 in the cytoplasm. PAS_chr4_0488_Post_translation_PSTA_sec_SEC61SEC63C_complex, no gene assigned.
- (Glc)3(GlcNAc)2(Man)9(PP-Dol)1 + PAS_chr4_0488 → Dolichyl phosphate + PAS_chr4_0488_G3M9 in the endoplasmic reticulum. PAS_chr4_0488_ERNG_NG_OSTC_complex ER N-glycosylation, no gene assigned.
- H2O + PAS_chr4_0488_G3M9 → D-Glucose + PAS_chr4_0488_G2M9 in the endoplasmic reticulum. PAS_chr4_0488_ERNG_FLI_NG_Cwh41p_complex ER Glycan trimming I, no gene assigned.
- H2O + PAS_chr4_0488_G2M9 → D-Glucose + PAS_chr4_0488_G1M9 in the endoplasmic reticulum. PAS_chr4_0488_ERNG_FLII_NG_Rot2p_complex ER Glycan trimming II, no gene assigned.
- H2O + PAS_chr4_0488_G1M9 → D-Glucose + PAS_chr4_0488_M9 in the endoplasmic reticulum. PAS_chr4_0488_ERNG_FLIII_NG_Rot2p_complex ER Glycan trimming III, no gene assigned.
- H2O + PAS_chr4_0488_M9 → D-Mannose + PAS_chr4_0488_M8 in the endoplasmic reticulum. PAS_chr4_0488_ERNG_FLIV_NG_Mns1p_complex ER demanosylation I, no gene assigned.
- H2O + GTP + PAS_chr4_0488_M8 → Phosphate + H+ + GDP + PAS_chr4_0488_M8_COP_coated in the endoplasmic reticulum. PAS_chr4_0488_M8_COPII_TransM_ERGL1B_sec_Sec12p_Sar1p_Sec23p_Sec24p_Bet1p_Bos1p_complex Pre budding complex forming for soluble proteins, no gene assigned.
- H2O + GTP + PAS_chr4_0488_M8 → Phosphate + H+ + GDP + PAS_chr4_0488_M8_COP_coated in the endoplasmic reticulum. PAS_chr4_0488_M8_COPII_TransM_ERGL1B_sec_Sec12p_Sar1p_Shl23p_Lst1p_Bet1p_Bos1p_complex Pre budding complex forming for soluble proteins, no gene assigned.
- 7 ATP + 7 H2O + PAS_chr4_0488_M9 → 7 ADP + 7 Phosphate + 7 H+ + PAS_chr4_0488_M9_misf in the endoplasmic reticulum. PAS chr4 0488 M9 ERAD misfold sec Kar2p complex, no gene assigned.
- PAS_chr4_0488_M9_misf → PAS_chr4_0488_M9_misf_G1 in the endoplasmic reticulum. PAS chr4 0488 M9 ERAD2B, no gene assigned.
- H2O + PAS_chr4_0488_M9_misf_G1 → D-Mannose + PAS_chr4_0488_M9_misf_G2 in the endoplasmic reticulum. PAS_chr4_0488_M9_ER demanosylation_s_ERAD3A_sec_Mns1p_complex, no gene assigned.
- H2O + PAS_chr4_0488_M9_misf_G2 → D-Mannose + PAS_chr4_0488_M9_misf_G3 in the endoplasmic reticulum. PAS_chr4_0488_M9_ERNG_FL_NG_Htm1p_Pdi1P complex ER demanosylation, no gene assigned.
- PAS_chr4_0488_M9_misf_G3 → PAS_chr4_0488_M9_misf_G4 in the endoplasmic reticulum. PAS chr4 0488 M9 GPImisfoldII, no gene assigned.
- PAS_chr4_0488_M9_misf_G4 → PAS_chr4_0488_M9_misf_G5 in the endoplasmic reticulum. PAS_chr4_0488_M9_Survaliancecplx formation of misfoled protein_Yos9p_Hrd3p_Hrd1p_Usa1p_Der1p, no gene assigned.
- PAS_chr4_0488_M9_misf → PAS_chr4_0488_M9_misf2 in the endoplasmic reticulum. PAS chr4 0488 M9 cycle accumulation, no gene assigned.
- 70 ATP + 70 H2O + PAS_chr4_0488_M9_misf2 → 70 ADP + 70 Phosphate + 70 H+ + PAS_chr4_0488_M9_misfolding_acc in the endoplasmic reticulum. PAS chr4 0488 M9 cycle accumulation sec acc kar2p complex, no gene assigned.
- PAS_chr4_0508_peptide → PAS_chr4_0508_translocate_1 in the cytoplasm. PAS_chr4_0508_Post_translation_PSTA_sec_RAC_complex, no gene assigned.
- H2O + ATP + PAS_chr4_0508_translocate_1 → H+ + Phosphate + ADP + PAS_chr4_0508_translocate_2 in the cytoplasm. PAS_chr4_0508_Post_translation_PSTA_sec_Ssa1_Ydj1_Snl1_complex, no gene assigned.
- PAS_chr4_0508_translocate_2 → PAS_chr4_0508_translocate_3 in the cytoplasm. PAS_chr4_0508_Post_translation_PSTA_sec_SEC61SEC63C_complex, no gene assigned.
- 6 (Glc)3(GlcNAc)2(Man)9(PP-Dol)1 + PAS_chr4_0508 → 6 Dolichyl phosphate + PAS_chr4_0508_G3M9 in the endoplasmic reticulum. PAS_chr4_0508_ERNG_NG_OSTC_complex ER N-glycosylation, no gene assigned.
- 6 H2O + PAS_chr4_0508_G3M9 → 6 D-Glucose + PAS_chr4_0508_G2M9 in the endoplasmic reticulum. PAS_chr4_0508_ERNG_FLI_NG_Cwh41p_complex ER Glycan trimming I, no gene assigned.
- 6 H2O + PAS_chr4_0508_G2M9 → 6 D-Glucose + PAS_chr4_0508_G1M9 in the endoplasmic reticulum. PAS_chr4_0508_ERNG_FLII_NG_Rot2p_complex ER Glycan trimming II, no gene assigned.
- 6 H2O + PAS_chr4_0508_G1M9 → 6 D-Glucose + PAS_chr4_0508_M9 in the endoplasmic reticulum. PAS_chr4_0508_ERNG_FLIII_NG_Rot2p_complex ER Glycan trimming III, no gene assigned.
- 6 H2O + PAS_chr4_0508_M9 → 6 D-Mannose + PAS_chr4_0508_M8 in the endoplasmic reticulum. PAS_chr4_0508_ERNG_FLIV_NG_Mns1p_complex ER demanosylation I, no gene assigned.
- H2O + GTP + PAS_chr4_0508_M8 → Phosphate + H+ + GDP + PAS_chr4_0508_M8_COP_coated in the endoplasmic reticulum. PAS_chr4_0508_M8_COPII_TransM_ERGL1B_sec_Sec12p_Sar1p_Sec23p_Sec24p_Bet1p_Bos1p_complex Pre budding complex forming for soluble proteins, no gene assigned.
- H2O + GTP + PAS_chr4_0508_M8 → Phosphate + H+ + GDP + PAS_chr4_0508_M8_COP_coated in the endoplasmic reticulum. PAS_chr4_0508_M8_COPII_TransM_ERGL1B_sec_Sec12p_Sar1p_Shl23p_Lst1p_Bet1p_Bos1p_complex Pre budding complex forming for soluble proteins, no gene assigned.
- 16 ATP + 16 H2O + PAS_chr4_0508_M9 → 16 ADP + 16 Phosphate + 16 H+ + PAS_chr4_0508_M9_misf in the endoplasmic reticulum. PAS chr4 0508 M9 ERAD misfold sec Kar2p complex, no gene assigned.
- PAS_chr4_0508_M9_misf → PAS_chr4_0508_M9_misf_G1 in the endoplasmic reticulum. PAS chr4 0508 M9 ERAD2B, no gene assigned.
- 6 H2O + PAS_chr4_0508_M9_misf_G1 → 6 D-Mannose + PAS_chr4_0508_M9_misf_G2 in the endoplasmic reticulum. PAS_chr4_0508_M9_ER demanosylation_s_ERAD3A_sec_Mns1p_complex, no gene assigned.
- 6 H2O + PAS_chr4_0508_M9_misf_G2 → 6 D-Mannose + PAS_chr4_0508_M9_misf_G3 in the endoplasmic reticulum. PAS_chr4_0508_M9_ERNG_FL_NG_Htm1p_Pdi1P complex ER demanosylation, no gene assigned.
- PAS_chr4_0508_M9_misf_G3 → PAS_chr4_0508_M9_misf_G4 in the endoplasmic reticulum. PAS chr4 0508 M9 GPImisfoldII, no gene assigned.